# Biosynthesis of amino acids - Corynebacterium dentalis WGS1543
KEGG pathway cden01230
Organism: Corynebacterium dentalis WGS1543
Derived from the reference map by orthology, which does not show that the pathway is active here.
Only part of this genome's gene assignments is listed here.
Class: Pathway map

This map presents a modular architecture of the biosynthesis pathways of twenty amino acids, which may be viewed as consisting of the core part and its extensions. The core part is the KEGG module for conversion of three-carbon compounds from glyceraldehyde-3P to pyruvate, together with the pathways around serine and glycine. This KEGG module is the most conserved one in the KEGG MODULE database and is found in almost all the completely sequenced genomes. The extensions are the pathways containing the reaction modules RM001, RM033, RM032, and RM002 for biosynthesis of branched-chain amino acids (left) and basic amino acids (bottom), and the pathways for biosynthesis of histidine and aromatic amino acids (top right). It is interesting to note that the so-called essential amino acids that cannot be synthesized in human and other organisms generally appear in these extensions. Furthermore, the bottom extension of basic amino acids appears to be most divergent containing multiple pathways for lysine biosynthesis and multiple gene sets for arginine biosynthesis.

Reactions:
(2S,4S)-4-Hydroxy-2,3,4,5-tetrahydrodipicolinate => 2,3,4,5-Tetrahydrodipicolinate. 2,3,4,5-Tetrahydrodipicolinate + NAD+ + H2O <=> (2S,4S)-4-Hydroxy-2,3,4,5-tetrahydrodipicolinate + NADH + H+ (R04198, EC 1.17.1.8). Catalysed by 4-hydroxy-tetrahydrodipicolinate reductase: dapB (ACF3NM_03575).
(2S,4S)-4-Hydroxy-2,3,4,5-tetrahydrodipicolinate => 2,3,4,5-Tetrahydrodipicolinate. 2,3,4,5-Tetrahydrodipicolinate + NADP+ + H2O <=> (2S,4S)-4-Hydroxy-2,3,4,5-tetrahydrodipicolinate + NADPH + H+ (R04199, EC 1.17.1.8). Catalysed by 4-hydroxy-tetrahydrodipicolinate reductase: dapB.
2,3,4,5-Tetrahydrodipicolinate => N-Succinyl-2-L-amino-6-oxoheptanedioate. Succinyl-CoA + 2,3,4,5-Tetrahydrodipicolinate + H2O <=> CoA + N-Succinyl-2-L-amino-6-oxoheptanedioate (R04365, EC 2.3.1.117). Catalysed by 2,3,4,5-tetrahydropyridine-2,6-dicarboxylate N-succinyltransferase: dapD (ACF3NM_04665).
2-Dehydro-3-deoxy-D-arabino-heptonate 7-phosphate => 3-Dehydroquinate. 2-Dehydro-3-deoxy-D-arabino-heptonate 7-phosphate <=> 3-Dehydroquinate + Orthophosphate (R03083, EC 4.2.3.4). Catalysed by 3-dehydroquinate synthase: aroB (ACF3NM_03025).
Phosphoenolpyruvate => Pyruvate. ATP + Pyruvate <=> ADP + Phosphoenolpyruvate (R00200, EC 2.7.1.40). Catalysed by pyruvate kinase: pyk (ACF3NM_01970).
L-Threonine => 2-Oxobutanoate. L-Threonine <=> 2-Oxobutanoate + Ammonia (R00996, EC 4.3.1.19). Catalysed by threonine dehydratase: ilvA (ACF3NM_04290).
L-Methionine => S-Adenosyl-L-methionine. Orthophosphate + Diphosphate + S-Adenosyl-L-methionine <=> ATP + L-Methionine + H2O (R00177, EC 2.5.1.6). Catalysed by S-adenosylmethionine synthetase: metK (ACF3NM_02950).
L-Serine => Pyruvate. L-Serine <=> Pyruvate + Ammonia (R00220, EC 4.3.1.19). Catalysed by threonine dehydratase: ilvA.

Modules complete in this genome:
Isoleucine biosynthesis, threonine => 2-oxobutanoate => isoleucine (M00570)
